Automatically generated model for Zebrafish-Brain-wt - Zebrafish-Brain-wt (SimonLammmm/ad-pd-retinoid): Steroid hormone biosynthesis
Organism: an organism or community that the file does not name
17 reactions.
The model file names no subsystems; reactions are grouped by the subsystem or pathway that their identifiers have in BiGG, VMH, KEGG or MetaCyc, so a group may be only a fragment of its pathway.

reaction | equation | compartment | EC | gene rule | PMID
HSD17B8: Estradiol-17beta:NAD+ 17-oxidoreductase [endoplasmic reticulum membrane] | NAD+ + Estradiol c ⇌ NADH + H+ + Estrone c | cytoplasm | 1.1.1.62 | - | -
R1105_c: [endoplasmic reticulum membrane] | NADH + O2 + H+ + Estrone c → H2O + NAD+ + 2-Hydroxyestrone | cytoplasm | 1.14.14.1 | - | -
R1107_c: [endoplasmic reticulum membrane] | NADPH + O2 + H+ + Estrone c ⇌ H2O + NADP+ + 2-Hydroxyestrone | cytoplasm | 1.14.14.1 | - | -
R1109_c: [endoplasmic reticulum membrane] | NADPH + O2 + H+ + Estrone c → H2O + NADP+ + 16alpha-Hydroxyestrone | cytoplasm | 1.14.14.1 | - | -
R1605_c: Estriol:NAD+ 17-oxidoreductase [endoplasmic reticulum membrane] | NAD+ + Estriol c ⇌ NADH + H+ + 16alpha-Hydroxyestrone | cytoplasm | 1.1.1.62 | - | -
HSD17B8m: Estradiol-17beta:NAD+ 17-oxidoreductase [mitochondrial inner membrane] | NAD+ + Estradiol c ⇌ NADH + H+ + Estrone c | mitochondrial matrix | 1.1.1.62 | - | -
HSD17B1m: Estradiol-17beta:NADP+ 17-oxidoreductase [mitochondrial inner membrane] | NADP+ + Estradiol c ⇌ NADPH + H+ + Estrone c | mitochondrial matrix | 1.1.1.62 | - | -
HSD11B2: Cortisol:NAD+ 11-oxidoreductase [endoplasmic reticulum membrane] | NAD+ [cytoplasm] + Crtsl c [membrane] → NADH [cytoplasm] + H+ [cytoplasm] + Cortsn r [membrane] | several | 1.1.1.146 | - | -
HSD11B1: Cortisol:NADP+ 11-oxidoreductase [endoplasmic reticulum membrane] | NADP+ [cytoplasm] + Crtsl c [membrane] ⇌ NADPH [cytoplasm] + H+ [cytoplasm] + Cortsn r [membrane] | several | 1.1.1.146 | - | -
R1277_c: [endoplasmic reticulum membrane] | NADH + O2 + H+ + Estradiol c → H2O + NAD+ + 2-OH-Estradiol | cytoplasm | 1.14.14.1 | - | -
R1281_c: [endoplasmic reticulum membrane] | NADPH + O2 + H+ + Estradiol c ⇌ H2O + NADP+ + 2-OH-Estradiol | cytoplasm | 1.14.14.1 | - | -
R1278_r: [endoplasmic reticulum membrane] | NADH + O2 + H+ + Estradiol c ⇌ H2O + NAD+ + 2-OH-Estradiol | endoplasmic reticulum lumen | 1.14.14.1 | - | -
R1279_c: [endoplasmic reticulum membrane] | NADPH + O2 + H+ + Estradiol c ⇌ H2O + NADP+ + Estriol c | cytoplasm | 1.14.14.1 | - | -
R1607_c: Estriol:NADP+ 17-oxidoreductase [endoplasmic reticulum membrane] | NADP+ + Estriol c → NADPH + H+ + 16alpha-Hydroxyestrone | cytoplasm | 1.1.1.62 | - | -
R1282_r: [endoplasmic reticulum membrane] | NADPH + O2 + H+ + Estradiol c → H2O + NADP+ + 2-OH-Estradiol | endoplasmic reticulum lumen | 1.14.14.1 | - | -
R1606_m: Estriol:NAD+ 17-oxidoreductase [mitochondrial inner membrane] | NAD+ + Estriol c ⇌ NADH + H+ + 16alpha-Hydroxyestrone | mitochondrial matrix | 1.1.1.62 | - | -
R1608_m: Estriol:NADP+ 17-oxidoreductase [mitochondrial inner membrane] | NADP+ + Estriol c → NADPH + H+ + 16alpha-Hydroxyestrone | mitochondrial matrix | 1.1.1.62 | - | -